Shewanella_pealeana_ATCC_700345_SEED_model (yw595/SEED): Polyamine Metabolism
Organism: Shewanella pealeana ATCC 700345
7 reactions and 8 genes.

reaction | equation | compartment | EC | gene rule | PMID
L-Arginine carboxy-lyase | L-Arginine + H+ -> CO2 + Agmatine | cytosol | 4.1.1.19 | peg.2138 | -
Agmatine iminohydrolase | H2O + Agmatine -> NH3 + N-Carbamoylputrescine | cytosol | 3.5.3.12 | peg.1050 | -
N-Carbamoylputrescine amidohydrolase | H2O + 2 H+ + N-Carbamoylputrescine -> CO2 + NH3 + Putrescine | cytosol | 3.5.1.53 | peg.1052 | -
S-Adenosylmethioninamine:putrescine 3-aminopropyltransferase | Putrescine + S-Adenosylmethioninamine <-> H+ + 5-Methylthioadenosine + Spermidine | cytosol | 2.5.1.16 | peg.2998 | -
Methylthioadenosine methylthioribohydrolase | H2O + 5-Methylthioadenosine <-> Adenine + 5-Methylthio-D-ribose | cytosol | 3.2.2.9 | (peg.1353) or (peg.872) | -
Agmatine amidinohydrolase | H2O + Agmatine <-> Urea + Putrescine | cytosol | 3.5.3.11 | peg.2136 | -
S-Adenosyl-L-methionine carboxy-lyase | S-Adenosyl-L-methionine + H+ -> CO2 + S-Adenosylmethioninamine | cytosol | 4.1.1.50 | peg.2137 | -

Genes: peg.2138, peg.2998, peg.2137, peg.1052, peg.1353, peg.872, peg.1050, peg.2136